Pathway: RNA polymerase - Francisella tularensis subsp. tularensis TI0902
KEGG pathway ftt03020
Organism: Francisella tularensis subsp. tularensis TI0902 (Prokaryotes > Bacteria > other Gammaproteobacteria > Francisella)
Genes are placed on KEGG's reference pathway by orthology. The organism may not use every step.
Class: Genetic Information Processing > Transcription

Genes:
* rpoB (FTV_0135): DNA-directed RNA polymerase beta subunit [K03043; EC 2.7.7.6]
* rpoC (FTV_0136): DNA-directed RNA polymerase beta' subunit [K03046; EC 2.7.7.6]
* rpoA1 (FTV_0327): DNA-directed RNA polymerase alpha subunit [K03040; EC 2.7.7.6]
* rpoA2 (FTV_1377): DNA-directed RNA polymerase alpha subunit [K03040; EC 2.7.7.6]
* rpoZ (FTV_0661): DNA-directed RNA polymerase omega subunit [K03060; EC 2.7.7.6]
